blankName (saracardoso/Metabolic_Models): Linoleate metabolism
Organism: Homo sapiens
29 reactions and 61 genes.

1. MAR02439, EC 1.13.11.45
   linoleate + O2 -> 11-HpODE  (cytosol)
   Evidence: PMID 11686005
   KEGG R05718; MetaNetX MNXR103889

2. MAR02440, EC 1.13.11.12, 1.13.11.33
   linoleate + O2 -> 13(S)-HPODE  (cytosol)
   Genes: ALOX15 or ALOX15B
   KEGG R03626; MetaNetX MNXR101097

3. MAR02441, EC 1.11.1.9
   13(S)-HPODE + H+ + NADPH -> 13(S)-HODE + H2O + NADP+  (cytosol)
   Genes: GPX7 or PRDX6 or GPX8 or GPX4 or GPX2 or GPX6 or GPX3 or GPX5 or GPX1

4. MAR02442
   13(S)-HPODE + H2O -> 4-hydroperoxy-2-nonenal + nonanoic acid  (cytosol)
   Evidence: PMID 11408659, 11686005
   MetaNetX MNXR103890 Closed in the default model.

5. MAR02453
   4-hydroperoxy-2-nonenal -> 4-oxo-2-nonenal + H2O  (cytosol)
   Evidence: PMID 11408659, 11686005
   MetaNetX MNXR103656 Closed in the default model.

6. MAR02443
   13(S)-HPODE + ferricytochrome C + H+ <-> 13-oxy-radical-octadecadienoate + ferrocytochrome C + H2O  (cytosol)

7. MAR02445
   12,13-epoxylinoleic acid-radical <-> 13-oxy-radical-octadecadienoate  (cytosol)
   Evidence: PMID 11742529

8. MAR02447
   12,13-epoxy-9-alkoxy-(10E)-octadecenoate + ferricytochrome C + H2O <-> 12,13-epoxy-9-hydroperoxy-(10E)-octadecenoate + ferrocytochrome C + H+  (cytosol)

9. MAR02446
   12,13-epoxy-9-hydroperoxy-(10E)-octadecenoate + monodehydroascorbate <-> 12,13-epoxylinoleic acid-radical + ascorbate + O2  (cytosol)
   Evidence: PMID 11742529

10. MAR02455, EC 1.14.14.1
   H+ + linoleate + NADPH + O2 -> 9(10)-EpOME + H2O + NADP+  (cytosol)
   Genes: CYP3A43 or CYP2D6 or CYP3A5 or CYP2C18 or CYP2E1 or CYP2J2 or CYP19A1 or CYP1B1 or CYP2C9 or CYP2C8 or CYP1A1 or CYP1A2 or CYP4B1 or CYP2U1 or CYP3A4 or CYP3A7 or CYP2C19 or CYP2S1 or CYP4F11 or CYP4Z1 or CYP4F12 or CYP4X1 or CYP4F8 or CYP2B6 or CYP2F1 or CYP2A13 or CYP2A7 or CYP2A6
   KEGG R07055; MetaNetX MNXR110765

11. MAR02459, EC 3.3.2.9, 3.3.2.10
   9(10)-EpOME + H2O <-> 9,10-hydroxyoctadec-12(Z)-enoate  (cytosol)
   Genes: EPHX2 or EPHX1
   Evidence: PMID 10933884
   KEGG R07122; MetaNetX MNXR103854

12. MAR02463, EC 2.4.1.17
   10-hydroxy-octadec-(12Z)-enoate-9-beta-D-glucuronide + H+ + UDP <-> 9,10-hydroxyoctadec-12(Z)-enoate + UDP-glucuronate  (cytosol)
   Genes: UGT2B10 or UGT2A3 or UGT2B28 or UGT3A1 or UGT2B4 or UGT1A6 or UGT3A2 or UGT2B7 or UGT2A1 or UGT2B15 or UGT2B17 or UGT2B11 or UGT1A5 or UGT1A9 or UGT1A1 or UGT1A8 or UGT1A10 or UGT1A3 or UGT1A7 or UGT1A4
   Evidence: PMID 10933884

13. MAR02467, EC 2.4.1.17
   12,13-hydroxyoctadec-9(z)-enoate + UDP-glucuronate <-> 12-hydroxy-13-O-D-glucuronoside-octadec-(9Z)-enoate + H+ + UDP  (cytosol)
   Genes: UGT2B10 or UGT2A3 or UGT2B28 or UGT3A1 or UGT2B4 or UGT1A6 or UGT3A2 or UGT2B7 or UGT2A1 or UGT2B15 or UGT2B17 or UGT2B11 or UGT1A5 or UGT1A9 or UGT1A1 or UGT1A8 or UGT1A10 or UGT1A3 or UGT1A7 or UGT1A4
   Evidence: PMID 10933884

14. MAR02469, EC 2.4.1.17
   12,13-hydroxyoctadec-9(z)-enoate + UDP-glucuronate <-> 12-O-D-glucuronoside-13-hydroxyoctadec-(9Z)-enoate + H+ + UDP  (cytosol)
   Genes: UGT2B10 or UGT2A3 or UGT2B28 or UGT3A1 or UGT2B4 or UGT1A6 or UGT3A2 or UGT2B7 or UGT2A1 or UGT2B15 or UGT2B17 or UGT2B11 or UGT1A5 or UGT1A9 or UGT1A1 or UGT1A8 or UGT1A10 or UGT1A3 or UGT1A7 or UGT1A4
   Evidence: PMID 10933884

15. MAR02456, EC 1.14.14.1
   H+ + linoleate + NADPH + O2 -> 9(10)-EpOME + H2O + NADP+  (endoplasmic reticulum)
   Genes: CYP3A43 or CYP2D6 or CYP3A5 or CYP2C18 or CYP2E1 or CYP2J2 or CYP19A1 or CYP1B1 or CYP2C9 or CYP2C8 or CYP1A1 or CYP1A2 or CYP4B1 or CYP2U1 or CYP3A4 or CYP3A7 or CYP2C19 or CYP2S1 or CYP4F11 or CYP4Z1 or CYP4F12 or CYP4X1 or CYP4F8 or CYP2B6 or CYP2F1 or CYP2A13 or CYP2A7 or CYP2A6
   KEGG R07055; MetaNetX MNXR110765

16. MAR02460, EC 3.3.2.9, 3.3.2.10
   9(10)-EpOME + H2O <-> 9,10-hydroxyoctadec-12(Z)-enoate  (endoplasmic reticulum)
   Genes: EPHX2 or EPHX1
   Evidence: PMID 10933884
   KEGG R07122; MetaNetX MNXR103854

17. MAR02464, EC 2.4.1.17
   9,10-hydroxyoctadec-12(Z)-enoate + UDP-glucuronate -> 10-hydroxy-octadec-(12Z)-enoate-9-beta-D-glucuronide + H+ + UDP  (endoplasmic reticulum)
   Genes: UGT2B10 or UGT2A3 or UGT2B28 or UGT3A1 or UGT2B4 or UGT1A6 or UGT3A2 or UGT2B7 or UGT2A1 or UGT2B15 or UGT2B17 or UGT2B11 or UGT1A5 or UGT1A9 or UGT1A1 or UGT1A8 or UGT1A10 or UGT1A3 or UGT1A7 or UGT1A4
   Evidence: PMID 10933884
   MetaNetX MNXR103859

18. MAR02457, EC 1.14.14.1
   H+ + linoleate + NADPH + O2 -> 12(13)-EpOME + H2O + NADP+  (cytosol)
   Genes: CYP3A43 or CYP2D6 or CYP3A5 or CYP2C18 or CYP2E1 or CYP2J2 or CYP19A1 or CYP1B1 or CYP2C9 or CYP2C8 or CYP1A1 or CYP1A2 or CYP4B1 or CYP2U1 or CYP3A4 or CYP3A7 or CYP2C19 or CYP2S1 or CYP4F11 or CYP4Z1 or CYP4F12 or CYP4X1 or CYP4F8 or CYP2B6 or CYP2F1 or CYP2A13 or CYP2A7 or CYP2A6
   KEGG R07056; MetaNetX MNXR110766

19. MAR02465, EC 3.3.2.9, 3.3.2.10
   12(13)-EpOME + H2O <-> 12,13-hydroxyoctadec-9(z)-enoate  (cytosol)
   Genes: EPHX2 or EPHX1
   Evidence: PMID 10933884
   MetaNetX MNXR103853

20. MAR02458, EC 1.14.14.1
   H+ + linoleate + NADPH + O2 -> 12(13)-EpOME + H2O + NADP+  (endoplasmic reticulum)
   Genes: CYP3A43 or CYP2D6 or CYP3A5 or CYP2C18 or CYP2E1 or CYP2J2 or CYP19A1 or CYP1B1 or CYP2C9 or CYP2C8 or CYP1A1 or CYP1A2 or CYP4B1 or CYP2U1 or CYP3A4 or CYP3A7 or CYP2C19 or CYP2S1 or CYP4F11 or CYP4Z1 or CYP4F12 or CYP4X1 or CYP4F8 or CYP2B6 or CYP2F1 or CYP2A13 or CYP2A7 or CYP2A6
   KEGG R07056; MetaNetX MNXR110766

21. MAR02466, EC 3.3.2.9, 3.3.2.10
   12(13)-EpOME + H2O <-> 12,13-hydroxyoctadec-9(z)-enoate  (endoplasmic reticulum)
   Genes: EPHX2 or EPHX1
   Evidence: PMID 10933884
   MetaNetX MNXR103853

22. MAR02468, EC 2.4.1.17
   12,13-hydroxyoctadec-9(z)-enoate + UDP-glucuronate -> 12-hydroxy-13-O-D-glucuronoside-octadec-(9Z)-enoate + H+ + UDP  (endoplasmic reticulum)
   Genes: UGT2B10 or UGT2A3 or UGT2B28 or UGT3A1 or UGT2B4 or UGT1A6 or UGT3A2 or UGT2B7 or UGT2A1 or UGT2B15 or UGT2B17 or UGT2B11 or UGT1A5 or UGT1A9 or UGT1A1 or UGT1A8 or UGT1A10 or UGT1A3 or UGT1A7 or UGT1A4
   Evidence: PMID 10933884
   MetaNetX MNXR103855

23. MAR02470, EC 2.4.1.17
   12,13-hydroxyoctadec-9(z)-enoate + UDP-glucuronate -> 12-O-D-glucuronoside-13-hydroxyoctadec-(9Z)-enoate + H+ + UDP  (endoplasmic reticulum)
   Genes: UGT2B10 or UGT2A3 or UGT2B28 or UGT3A1 or UGT2B4 or UGT1A6 or UGT3A2 or UGT2B7 or UGT2A1 or UGT2B15 or UGT2B17 or UGT2B11 or UGT1A5 or UGT1A9 or UGT1A1 or UGT1A8 or UGT1A10 or UGT1A3 or UGT1A7 or UGT1A4
   Evidence: PMID 10933884
   MetaNetX MNXR103858

24. MAR02449
   12,13-epoxy-9-alkoxy-(10E)-octadecenoate + H2O -> 9,10-12,13-diepoxy-octadecanoate + hydroxide  (cytosol)
   Evidence: PMID 11686005, 11408659

25. MAR02450
   9,10-12,13-diepoxy-octadecanoate + O2 -> 1-hydroperoxy-8-carboxyoctyl-3,4-epoxynon-(2E)-enyl-ether  (cytosol)
   Evidence: PMID 11686005, 11408659

26. MAR02451
   1-hydroperoxy-8-carboxyoctyl-3,4-epoxynon-(2E)-enyl-ether -> 4-oxo-2-nonenal + azelaic acid + 3 H+  (cytosol)
   Evidence: PMID 11686005, 11408659
   MetaNetX MNXR103893 Closed in the default model.

27. MAR02452
   1-hydroperoxy-8-carboxyoctyl-3,4-epoxynon-(2E)-enyl-ether <-> 3,4-epoxynonanal + azelaic acid + H+  (cytosol)
   Evidence: PMID 11686005, 11408659
   MetaNetX MNXR103892

28. MAR02454
   3,4-epoxynonanal <-> 4-hydroxy-2-nonenal  (cytosol)
   Evidence: PMID 11686005, 11408659
   MetaNetX MNXR103891

29. RE3410C, EC 4.2.1.17
   9,10-12,13-diepoxy-octadecanoate -> 12,13-epoxy-9-alkoxy-(10E)-octadecenoate + H+  (cytosol)
   Evidence: PMID 11408659, 11686005 Closed in the default model.

Genes: ALOX15, ALOX15B, GPX7, PRDX6, GPX8, GPX4, GPX2, GPX6, GPX3, GPX5, GPX1, CYP3A43, CYP2D6, CYP3A5, CYP2C18, CYP2E1, CYP2J2, CYP19A1, CYP1B1, CYP2C9, CYP2C8, CYP1A1, CYP1A2, CYP4B1, CYP2U1, CYP3A4, CYP3A7, CYP2C19, CYP2S1, CYP4F11, CYP4Z1, CYP4F12, CYP4X1, CYP4F8, CYP2B6, CYP2F1, CYP2A13, CYP2A7, CYP2A6, EPHX2, EPHX1, UGT2B10, UGT2A3, UGT2B28, UGT3A1, UGT2B4, UGT1A6, UGT3A2, UGT2B7, UGT2A1, UGT2B15, UGT2B17, UGT2B11, UGT1A5, UGT1A9, UGT1A1, UGT1A8, UGT1A10, UGT1A3, UGT1A7, UGT1A4